A KEGG organism pathway
Organism: Streptomyces rapamycinicus (Prokaryotes > Bacteria > Actinomycetota > Streptomyces)
Genes are placed on KEGG's reference pathway by orthology. The organism may not use every step.

## Reaction sequence 1
1) Sulfate => Adenylyl sulfate. ATP + Sulfate <=> Diphosphate + Adenylyl sulfate (R00529, EC 2.7.7.4). Catalysed by sulfate adenylyltransferase subunit 1: M271_13875; sulfate adenylyltransferase subunit 2: M271_13870.
2) Adenylyl sulfate => 3'-Phosphoadenylyl sulfate. ATP + Adenylyl sulfate <=> ADP + 3'-Phosphoadenylyl sulfate (R00509, EC 2.7.1.25). Catalysed by adenylylsulfate kinase: M271_13865.
3) 3'-Phosphoadenylyl sulfate => Sulfite. Thioredoxin + 3'-Phosphoadenylyl sulfate <=> Thioredoxin disulfide + Sulfite + Adenosine 3',5'-bisphosphate (R02021, EC 1.8.4.8). Catalysed by phosphoadenosine phosphosulfate reductase: M271_13860.
4) Sulfite => Hydrogen sulfide. Hydrogen sulfide + 6 Oxidized ferredoxin + 3 H2O <=> Sulfite + 6 Reduced ferredoxin + 6 H+ (R00859, EC 1.8.7.1). Catalysed by sulfite reductase (ferredoxin): M271_13850.

The pathway described above: Sulfur cycle - Streptomyces rapamycinicus
KEGG pathway src01320
Class: Pathway map

## Modules complete in this genome
- Assimilatory sulfate reduction, sulfate => H2S (M00176)
